AGORA2 Escherichia coli cloneA i1: Propanoate metabolism
Organism: Escherichia coli cloneA i1
16 reactions and 30 genes.

reaction | equation | compartment | EC | gene rule | PMID
2-Hydroxybutyrate:NAD+ Oxidoreductase | 2-Hydroxybutyrate + Nicotinamide adenine dinucleotide <-> 2-Oxobutanoate + proton + Nicotinamide adenine dinucleotide - reduced | cytosol | 1.1.1.27 | I01_RS03905 | -
2-Oxobutanoate formate lyase | 2-Oxobutanoate + Coenzyme A -> Formate + Propanoyl-CoA | cytosol | 2.3.1.54 | (I01_RS02230 or I01_RS01195 or I01_RS06175) or I01_RS06175 | -
2-Methylcitrate Synthase | Water + Oxaloacetate + Propanoyl-CoA -> 2-methylcitrate(3-) + Coenzyme A + proton | cytosol | 2.3.3.5 | I01_RS01975 | -
2-methylcitrate dehydratase | 2-methylcitrate(3-) -> (Z)-but-2-ene-1,2,3-tricarboxylate + Water | cytosol | 4.2.1.79 | I01_RS19255 or WP_001275885.1 | -
2-methylisocitrate dehydratase | (Z)-but-2-ene-1,2,3-tricarboxylate + Water -> (2S,3R)-3-hydroxybutane-1,2,3-tricarboxylate | cytosol | 4.2.1.99 | - | -
methylisocitrate lyase | (2S,3R)-3-hydroxybutane-1,2,3-tricarboxylate <-> Pyruvate + Succinate | cytosol | 4.1.3.30 | WP_000052170.1 or I01_RS19260 | -
Malonyl CoA pyruvate carboxytransferase | Malonyl-CoA + Pyruvate <-> Acetyl-CoA + Oxaloacetate | cytosol | - | I01_RS00660 | -
S 2 Methyl 3 oxopropanoyl CoA pyruvate carboxyltransferase | (S)-methylmalonyl-CoA(5-) + Pyruvate <-> Oxaloacetate + Propanoyl-CoA | cytosol | - | I01_RS00660 | -
Propanoyl-CoA:acetyl-CoA C-acyltransferase | choloyl-CoA(4-) + Propanoyl-CoA <-> 3alpha,7alpha,12alpha-trihydroxy-24-oxo-5beta-cholestan-26-oyl-CoA(4-) + Coenzyme A | cytosol | - | WP_001350624.1 or I01_RS19235 | -
Phosphate acetyltransferase | hydrogenphosphate + Propanoyl-CoA -> Coenzyme A + Propanoyl phosphate | cytosol | 2.3.1.8 | WP_000086704.1 or I01_RS10315 or WP_000584522.1 | -
Propionate kinase | ADP + Propanoyl phosphate <-> ATP + Propionate | cytosol | 2.7.2.1 | (I01_RS10320 or I01_RS0123770 or WP_000095709.1 or I01_RS06170) or (I01_RS06170 or WP_001298325.1 or I01_RS0123770) or (WP_001298325.1 or I01_RS06170 or I01_RS0123770) | -
Acetate Coenzyme A Ligase (ADP-Forming) | ATP + Coenzyme A + Propionate -> ADP + hydrogenphosphate + Propanoyl-CoA | cytosol | 6.2.1.13 | (I01_RS19250 or WP_000010301.1) and (I01_RS01615 or WP_000078225.1) | -
Acetyl Coenzyme A Synthase (Propionate) | ATP + Coenzyme A + Propionate -> AMP + Propanoyl-CoA + Diphosphate | cytosol | 6.2.1.17 | I01_RS19250 or WP_000010301.1 | -
3-Hydroxypropionate Dehydrogenase | 3-hydroxypropionate + Nicotinamide adenine dinucleotide <-> proton + 3-oxopropanoate + Nicotinamide adenine dinucleotide - reduced | cytosol | 1.1.1.59 | I01_RS14110 | -
3-Oxopropanoate:NADP+ oxidoreductase (decarboxylating, CoA-acetylating) | Coenzyme A + 3-oxopropanoate + Nicotinamide adenine dinucleotide phosphate <-> proton + Malonyl-CoA + Nicotinamide adenine dinucleotide phosphate - reduced | cytosol | - | WP_001289178.1 or WP_000799948.1 or I01_RS04765 | -
Acetoacetyl Coenzyme A:Acetate Coa-Transferase | Acetoacetate + ATP + Coenzyme A -> Acetoacetyl-CoA + AMP + Diphosphate | cytosol | 6.2.1.16 | unknown gene and (I01_RS13005 or WP_001295492.1) | -